One subsystem of Lactobacillus paracasei strain B3 (Tjmoutinho/Lactobacillus), a genome-scale metabolic model of Lacticaseibacillus paracasei: 7 reactions and 6 genes.
The model file names no subsystems; reactions are grouped by the subsystem or pathway that their identifiers have in BiGG, VMH, KEGG or MetaCyc, so a group may be only a fragment of its pathway.

1. L-Tyrosine:2-oxoglutarate aminotransferase, EC 2.6.1.1, 2.6.1.5, 2.6.1.57
   2-Oxoglutarate + L-Tyrosine <=> L-Glutamate + p-hydroxyphenylpyruvate  (cytosol)
   Genes: (1597_._134_._peg_._1089 or 1597_._134_._peg_._3240) or (1597_._134_._peg_._1755 or 1597_._134_._peg_._2093) or (1597_._134_._peg_._3177 or 1597_._134_._peg_._3187)

2. all-trans-octaprenyl-diphosphate:4-hydroxybenzoate 3-octaprenyltransferase, EC 2.5.1.-, 2.5.1.39
   4-Hydroxybenzoate + Farnesylfarnesylgeraniol => PPi + H+ + 3-Octaprenyl-4-hydroxybenzoate  (cytosol)

3. 3-octaprenyl-4-hydroxybenzoate carboxy-lyase, EC 4.1.1.-
   H+ + 3-Octaprenyl-4-hydroxybenzoate => CO2 + 2-Octaprenylphenol  (cytosol)

4. S-adenosyl-L-methionine:3-(all-trans-octaprenyl)benzene-1,2-diol 2-O-methyltransferase, EC 2.1.1.222
   S-Adenosyl-L-methionine + 2-Octaprenyl-6-hydroxyphenol => S-Adenosyl-homocysteine + H+ + 2-Octaprenyl-6-methoxyphenol  (cytosol)

5. rxn03397_c, EC 2.1.1.201
   S-Adenosyl-L-methionine + 2-Octaprenyl-6-methoxy-1,4-benzoquinone => S-Adenosyl-homocysteine + H+ + 2-Octaprenyl-3-methyl-6-methoxy-1,4-benzoquinone  (cytosol)

6. 2-Octaprenyl-3-methyl-6-methoxy-1,4-benzoquinone ,NADPH2:oxygen oxidoreductase, EC 1.14.13.-
   NADPH + O2 + H+ + 2-Octaprenyl-3-methyl-6-methoxy-1,4-benzoquinone => H2O + NADP + 2-Octaprenyl-3-methyl-5-hydroxy-6-methoxy-1,4-benzoquinone  (cytosol)

7. 3-demethylubiquinone-9 3-o-methyltransferase, EC 2.1.1.64
   S-Adenosyl-L-methionine + 2-Octaprenyl-3-methyl-5-hydroxy-6-methoxy-1,4-benzoquinone => S-Adenosyl-homocysteine + H+ + Ubiquinone-8  (cytosol)

Subsystem: Ubiquinone and other terpenoid-quinone biosynthesis